2702.458 (emmamglass/bacterialvaginosis_interactions): Folate biosynthesis
Organism: Gardnerella vaginalis
8 reactions and 4 genes.
The model file names no subsystems; reactions are grouped by the subsystem or pathway that their identifiers have in BiGG, VMH, KEGG or MetaCyc, so a group may be only a fragment of its pathway.
The model names genes by KEGG entries, such as rha:RHA1_ro06665. These are probably homologs, not this organism's own genes.

1. Aminodeoxychorismate Synthase (rxn20499_c), EC 2.6.1.85
   Chorismate + L-Glutamine ⇌ ADC + L-Glutamate  (cytosol)
   Genes: rha:RHA1_ro06665

2. 7,8-dihydrofolate synthetase (rxn19488_c), EC 6.3.2.12, 6.3.2.17
   Dihydropteroate + ATP + L-Glutamate → ADP + Phosphate + H+ + Dihydrofolate  (cytosol)
   Genes: gvg:HMPREF0421_21186

3. Dihydroneopterin Aldolase (rxn30368_c), EC 4.1.2.25
   Dihydroneopterin ⇌ Glycolaldehyde + 6-hydroxymethyl dihydropterin  (cytosol)
   Genes: gvg:HMPREF0421_20443

4. 2-amino-4-hydroxy-6-hydroxymethyldihydropteridine diphosphokinase (rxn30396_c), EC 2.7.6.3
   6-hydroxymethyl dihydropterin + ATP ⇌ 2-Amino-4-hydroxy-6-hydroxymethyl-7-8-dihydropteridinediphosphate + AMP + 2 H+  (cytosol)
   Genes: gvg:HMPREF0421_20443

5. Gtp 8,9-Hydrolase (rxn00302_c), EC 3.5.4.16
   H2O + GTP → Formamidopyrimidine nucleoside triphosphate + H+  (cytosol)
   Genes: fmo:C4N19_01830

6. Formamidopyrimidine Nucleoside Triphosphate Amidohydrolase (rxn03419_c), EC 3.5.4.16
   H2O + Formamidopyrimidine nucleoside triphosphate ⇌ 2,5-Diaminopyrimidine nucleoside triphosphate + Formate + H+  (cytosol)
   Genes: fmo:C4N19_01830

7. 2,5-Diaminopyrimidine Nucleoside Triphosphate Mutase (rxn03421_c), EC 3.5.4.16
   2,5-Diaminopyrimidine nucleoside triphosphate ⇌ 2,5-Diamino-6-(5'-triphosphoryl-3',4'-trihydroxy-2'-oxopentyl)- amino-4-oxopyrimidine  (cytosol)
   Genes: fmo:C4N19_01830

8. 2-Amino-4-Hydroxy-6-(Erythro-1,2,3-Trihydroxypropyl) Dihydropteridine Triphosphate Hydrolase (rxn03174_c), EC 3.5.4.16
   2,5-Diamino-6-(5'-triphosphoryl-3',4'-trihydroxy-2'-oxopentyl)- amino-4-oxopyrimidine → 7,8-Dihydroneopterin 3'-triphosphate + H2O  (cytosol)
   Genes: fmo:C4N19_01830

Genes: rha:RHA1_ro06665, gvg:HMPREF0421_20443, fmo:C4N19_01830, gvg:HMPREF0421_21186